A KEGG organism pathway
Organism: Sinorhizobium fredii USDA 257 (Prokaryotes > Bacteria > Alphaproteobacteria > Sinorhizobium) (part 2 of 2)
The steps and any description are KEGG's general ones. This genome's genes are matched to them by orthology.

Reaction sequence 15 (genes listed for only part of it):
3) 5-Amino-6-(5'-phosphoribosylamino)uracil => 5-Amino-6-(5'-phospho-D-ribitylamino)uracil. 5-Amino-6-(5'-phospho-D-ribitylamino)uracil + NADP+ <=> 5-Amino-6-(5'-phosphoribosylamino)uracil + NADPH + H+ (R03458, EC 1.1.1.193). Catalysed by diaminohydroxyphosphoribosylaminopyrimidine deaminase / 5-amino-6-(5-phosphoribosylamino)uracil reductase: ribD.
4) 5-Amino-6-(5'-phospho-D-ribitylamino)uracil => 5-Amino-6-(1-D-ribitylamino)uracil. Reaction R07280. No gene is listed for this step.
5) New starting compound: D-Ribulose 5-phosphate => L-3,4-Dihydroxybutan-2-one 4-phosphate. D-Ribulose 5-phosphate <=> L-3,4-Dihydroxybutan-2-one 4-phosphate + Formate (R07281, EC 4.1.99.12). Catalysed by 3,4-dihydroxy 2-butanone 4-phosphate synthase: ribB1 (USDA257_c14780), ribB2 (USDA257_c18560); 3,4-dihydroxy 2-butanone 4-phosphate synthase / GTP cyclohydrolase II: ribBA.
6) 5-Amino-6-(1-D-ribitylamino)uracil + L-3,4-Dihydroxybutan-2-one 4-phosphate => 6,7-Dimethyl-8-(D-ribityl)lumazine. 5-Amino-6-(1-D-ribitylamino)uracil + L-3,4-Dihydroxybutan-2-one 4-phosphate <=> 6,7-Dimethyl-8-(D-ribityl)lumazine + 2 H2O + Orthophosphate (R04457, EC 2.5.1.78). Catalysed by 6,7-dimethyl-8-ribityllumazine synthase: ribH1 (USDA257_c09390), ribH2 (USDA257_c22950), ribH3 (USDA257_c45450).
7) 6,7-Dimethyl-8-(D-ribityl)lumazine => Riboflavin. 2 6,7-Dimethyl-8-(D-ribityl)lumazine <=> Riboflavin + 5-Amino-6-(1-D-ribitylamino)uracil (R00066, EC 2.5.1.9). Catalysed by riboflavin synthase: ribE (USDA257_c09340).
8) Riboflavin => FMN. ATP + Riboflavin <=> ADP + FMN (R00549, EC 2.7.1.26). Catalysed by riboflavin kinase / FMN adenylyltransferase: ribF (USDA257_c05120).
9) FMN => FAD. ATP + FMN <=> Diphosphate + FAD (R00161, EC 2.7.7.2). Catalysed by riboflavin kinase / FMN adenylyltransferase: ribF.

Reaction sequence 16 (genes listed for only part of it):
1) Malonyl-[acyl-carrier protein] => Malonyl-[acp] methyl ester. Reaction R09543. No gene is listed for this step.
2) Malonyl-[acp] methyl ester => 3-Ketoglutaryl-[acp] methyl ester. Malonyl-[acp] methyl ester + Malonyl-[acyl-carrier protein] <=> 3-Ketoglutaryl-[acp] methyl ester + CO2 + Acyl-carrier protein (R10115, EC 2.3.1.179, 2.3.1.41). Catalysed by 3-oxoacyl-[acyl-carrier-protein] synthase I: USDA257_c28490, fabB (USDA257_c60880); 3-oxoacyl-[acyl-carrier-protein] synthase II: fabF1 (USDA257_c08670), fabF2 (USDA257_c20190), fabF3 (USDA257_c42180), USDA257_c42190.
3) 3-Ketoglutaryl-[acp] methyl ester => 3-Hydroxyglutaryl-[acp] methyl ester. 3-Ketoglutaryl-[acp] methyl ester + NADPH + H+ <=> 3-Hydroxyglutaryl-[acp] methyl ester + NADP+ (R10116, EC 1.1.1.100). Catalysed by 3-oxoacyl-[acyl-carrier protein] reductase: nodG (USDA257_c08650), yvaG1 (USDA257_c10230), fabG3 (USDA257_c17520), bacC3 (USDA257_c18180), USDA257_c20310, fabG8 (USDA257_c25900), fabG10 (USDA257_c29550), fabG13 (USDA257_c55410).
4) 3-Hydroxyglutaryl-[acp] methyl ester => Enoylglutaryl-[acp] methyl ester. 3-Hydroxyglutaryl-[acp] methyl ester <=> Enoylglutaryl-[acp] methyl ester + H2O (R10117, EC 4.2.1.59). Catalysed by 3-hydroxyacyl-[acyl-carrier-protein] dehydratase: fabZ (USDA257_c35440), USDA257_c42200.
5) Enoylglutaryl-[acp] methyl ester => Glutaryl-[acp] methyl ester. Enoylglutaryl-[acp] methyl ester + NADPH + H+ <=> Glutaryl-[acp] methyl ester + NADP+ (R10118, EC 1.3.1.10). Catalysed by enoyl-[acyl-carrier protein] reductase I: fabI1 (USDA257_c06130), fabI2 (USDA257_c10550), fabI3 (USDA257_c60870).
6) Glutaryl-[acp] methyl ester => 3-Ketopimeloyl-[acp] methyl ester. Glutaryl-[acp] methyl ester + Malonyl-[acyl-carrier protein] <=> 3-Ketopimeloyl-[acp] methyl ester + CO2 + Acyl-carrier protein (R10119, EC 2.3.1.179, 2.3.1.41). Catalysed by 3-oxoacyl-[acyl-carrier-protein] synthase I: USDA257_c28490, fabB; 3-oxoacyl-[acyl-carrier-protein] synthase II: fabF1, fabF2, fabF3, USDA257_c42190.
7) 3-Ketopimeloyl-[acp] methyl ester => 3-Hydroxypimeloyl-[acp] methyl ester. 3-Ketopimeloyl-[acp] methyl ester + NADPH + H+ <=> 3-Hydroxypimeloyl-[acp] methyl ester + NADP+ (R10120, EC 1.1.1.100). Catalysed by 3-oxoacyl-[acyl-carrier protein] reductase: nodG, yvaG1, fabG3, bacC3, USDA257_c20310, fabG8, fabG10, fabG13.
8) 3-Hydroxypimeloyl-[acp] methyl ester => Enoylpimeloyl-[acp] methyl ester. 3-Hydroxypimeloyl-[acp] methyl ester <=> Enoylpimeloyl-[acp] methyl ester + H2O (R10121, EC 4.2.1.59). Catalysed by 3-hydroxyacyl-[acyl-carrier-protein] dehydratase: fabZ, USDA257_c42200.
9) Enoylpimeloyl-[acp] methyl ester => Pimeloyl-[acyl-carrier protein] methyl ester. Enoylpimeloyl-[acp] methyl ester + NADPH + H+ <=> Pimeloyl-[acyl-carrier protein] methyl ester + NADP+ (R10122, EC 1.3.1.10). Catalysed by enoyl-[acyl-carrier protein] reductase I: fabI1, fabI2, fabI3.
10) Pimeloyl-[acyl-carrier protein] methyl ester => Pimeloyl-[acyl-carrier protein]. Reaction R09725. No gene is listed for this step.

Reaction sequence 17 (genes listed for only part of it):
1) Chorismate <=> 4-Hydroxybenzoate. Reaction R01302. No gene is listed for this step.
2) 4-Hydroxybenzoate + all-trans-Polyprenyl diphosphate => 4-Hydroxy-3-polyprenylbenzoate. all-trans-Polyprenyl diphosphate + 4-Hydroxybenzoate <=> 4-Hydroxy-3-polyprenylbenzoate + Diphosphate (R05000, EC 2.5.1.39). Catalysed by 4-hydroxybenzoate polyprenyltransferase: ubiA (USDA257_c05760).
3) 4-Hydroxy-3-polyprenylbenzoate => 2-Polyprenylphenol. 2-Polyprenylphenol + CO2 <=> 4-Hydroxy-3-polyprenylbenzoate (R04985, EC 4.1.1.98). Catalysed by 4-hydroxy-3-polyprenylbenzoate decarboxylase: ubiD (USDA257_c38370); flavin prenyltransferase: bsdB (USDA257_c38380).
4) 2-Polyprenylphenol => 2-Polyprenyl-6-hydroxyphenol. 2-Polyprenylphenol + Prephenate + Acceptor <=> 2-Polyprenyl-6-hydroxyphenol + Phenylpyruvate + CO2 + Reduced acceptor (R13439, EC 1.97.1.15). Catalysed by 2-(all-trans-polyprenyl)phenol 6-hydroxylase (prephenate) UbiU: yhbU (USDA257_c38350); 2-(all-trans-polyprenyl)phenol 6-hydroxylase (prephenate) UbiV: yhbV (USDA257_c38340).
5) 2-Polyprenyl-6-hydroxyphenol => 2-Polyprenyl-6-methoxyphenol. 2-Polyprenyl-6-hydroxyphenol + S-Adenosyl-L-methionine <=> 2-Polyprenyl-6-methoxyphenol + S-Adenosyl-L-homocysteine (R08769, EC 2.1.1.222). Catalysed by 2-polyprenyl-6-hydroxyphenyl methylase / 3-demethylubiquinone-9 3-methyltransferase: ubiG (USDA257_c50230).
6) 2-Polyprenyl-6-methoxyphenol => 2-Methoxy-6-all-trans-polyprenyl-1,4-benzoquinol. 2-Polyprenyl-6-methoxyphenol + Prephenate + Acceptor <=> 2-Methoxy-6-all-trans-polyprenyl-1,4-benzoquinol + Phenylpyruvate + CO2 + Reduced acceptor (R13440, EC 1.97.1.15). Catalysed by 2-(all-trans-polyprenyl)phenol 6-hydroxylase (prephenate) UbiU: yhbU; 2-(all-trans-polyprenyl)phenol 6-hydroxylase (prephenate) UbiV: yhbV.
7) 2-Methoxy-6-all-trans-polyprenyl-1,4-benzoquinol => 5-Methoxy-2-methyl-3-(all-trans-polyprenyl)benzene-1,4-diol. S-Adenosyl-L-methionine + 2-Methoxy-6-all-trans-polyprenyl-1,4-benzoquinol <=> S-Adenosyl-L-homocysteine + 5-Methoxy-2-methyl-3-(all-trans-polyprenyl)benzene-1,4-diol (R09737, EC 2.1.1.201). Catalysed by demethylmenaquinone methyltransferase / 2-methoxy-6-polyprenyl-1,4-benzoquinol methylase: ubiE4 (USDA257_c62190).
8) 5-Methoxy-2-methyl-3-(all-trans-polyprenyl)benzene-1,4-diol => 3-Demethylubiquinol. 5-Methoxy-2-methyl-3-(all-trans-polyprenyl)benzene-1,4-diol + Prephenate + Acceptor <=> 3-Demethylubiquinol + Phenylpyruvate + CO2 + Reduced acceptor (R13441, EC 1.97.1.15). Catalysed by 2-(all-trans-polyprenyl)phenol 6-hydroxylase (prephenate) UbiU: yhbU; 2-(all-trans-polyprenyl)phenol 6-hydroxylase (prephenate) UbiV: yhbV.
9) 3-Demethylubiquinol => Ubiquinol. S-Adenosyl-L-methionine + 3-Demethylubiquinol <=> S-Adenosyl-L-homocysteine + Ubiquinol (R12657, EC 2.1.1.64). Catalysed by 2-polyprenyl-6-hydroxyphenyl methylase / 3-demethylubiquinone-9 3-methyltransferase: ubiG.

Reaction sequence 18:
1) L-Glutamine => Carbamoyl phosphate. 2 ATP + L-Glutamine + HCO3- + H2O <=> 2 ADP + Orthophosphate + L-Glutamate + Carbamoyl phosphate (R00575, EC 6.3.5.5). Catalysed by carbamoyl-phosphate synthase large subunit: USDA257_c31940, carB (USDA257_c40050); carbamoyl-phosphate synthase small subunit: carA (USDA257_c46490).
2) Carbamoyl phosphate => N-Carbamoyl-L-aspartate. Carbamoyl phosphate + L-Aspartate <=> Orthophosphate + N-Carbamoyl-L-aspartate (R01397, EC 2.1.3.2). Catalysed by aspartate carbamoyltransferase catalytic subunit: pyrB (USDA257_c33400).
3) N-Carbamoyl-L-aspartate => (S)-Dihydroorotate. (S)-Dihydroorotate + H2O <=> N-Carbamoyl-L-aspartate (R01993, EC 3.5.2.3). Catalysed by dihydroorotase: pyrC1 (USDA257_c01090), pyrC2 (USDA257_c33390).
4) (S)-Dihydroorotate => Orotate. (S)-Dihydroorotate + Quinone <=> Orotate + Hydroquinone (R01868, EC 1.3.5.2). Catalysed by dihydroorotate dehydrogenase: pyrD (USDA257_c01610).
5) Orotate + 5-Phospho-alpha-D-ribose 1-diphosphate => Orotidine 5'-phosphate. Orotidine 5'-phosphate + Diphosphate <=> Orotate + 5-Phospho-alpha-D-ribose 1-diphosphate (R01870, EC 2.4.2.10). Catalysed by orotate phosphoribosyltransferase: pyrE (USDA257_c01100).
6) Orotidine 5'-phosphate => UMP. Orotidine 5'-phosphate <=> UMP + CO2 (R00965, EC 4.1.1.23). Catalysed by orotidine-5'-phosphate decarboxylase: pyrF (USDA257_c61780).

Reaction sequence 19 (genes listed for only part of it):
1) D-Erythrose 4-phosphate <=> 4-Phospho-D-erythronate. Reaction R01825. No gene is listed for this step.
2) 4-Phospho-D-erythronate <=> 2-Oxo-3-hydroxy-4-phosphobutanoate. Reaction R04210. No gene is listed for this step.
3) 2-Oxo-3-hydroxy-4-phosphobutanoate <=> O-Phospho-4-hydroxy-L-threonine. O-Phospho-4-hydroxy-L-threonine + 2-Oxoglutarate <=> 2-Oxo-3-hydroxy-4-phosphobutanoate + L-Glutamate (R05085, EC 2.6.1.52). Catalysed by phosphoserine aminotransferase: serC (USDA257_c51910).
4) O-Phospho-4-hydroxy-L-threonine => 2-Amino-3-oxo-4-phosphonooxybutyrate. O-Phospho-4-hydroxy-L-threonine + NAD+ <=> 2-Amino-3-oxo-4-phosphonooxybutyrate + NADH + H+ (R05681, EC 1.1.1.262). Catalysed by 4-hydroxythreonine-4-phosphate dehydrogenase: pdxA1 (USDA257_c02340), pdxA2 (USDA257_c08720), pdxA4 (USDA257_c15820).
5) 2-Amino-3-oxo-4-phosphonooxybutyrate => 3-Amino-2-oxopropyl phosphate. 2-Amino-3-oxo-4-phosphonooxybutyrate <=> 3-Amino-2-oxopropyl phosphate + CO2 (R07406, EC 1.1.1.262). Catalysed by 4-hydroxythreonine-4-phosphate dehydrogenase: pdxA1, pdxA2, pdxA4.
6) 3-Amino-2-oxopropyl phosphate => Pyridoxine phosphate. 3-Amino-2-oxopropyl phosphate + 1-Deoxy-D-xylulose 5-phosphate <=> Pyridoxine phosphate + Orthophosphate + 2 H2O (R05838, EC 2.6.99.2). Catalysed by pyridoxine 5-phosphate synthase: pdxJ (USDA257_c44090).
7) Pyridoxine phosphate => Pyridoxal phosphate. Pyridoxine phosphate + Oxygen <=> Hydrogen peroxide + Pyridoxal phosphate (R00278, EC 1.4.3.5). Catalysed by pyridoxamine 5'-phosphate oxidase: pdxH (USDA257_c06100).

Reaction sequence 20 (genes listed for only part of it):
1) Sulfur-carrier protein => Adenylyl-[sulfur-carrier protein]. Reaction R07459. No gene is listed for this step.
2) Adenylyl-[sulfur-carrier protein] => Thiocarboxy-[sulfur-carrier protein]. Reaction R07461. No gene is listed for this step.
3) New starting compound: Glycine => Iminoglycine. Glycine + Oxygen <=> Iminoglycine + Hydrogen peroxide (R07463, EC 1.4.3.19). Catalysed by glycine oxidase: thiO (USDA257_c22930), USDA257_c47590.
4) 1-Deoxy-D-xylulose 5-phosphate + Iminoglycine + Thiocarboxy-[sulfur-carrier protein] => 2-[(2R,5Z)-2-Carboxy-4-methylthiazol-5(2H)-ylidene]ethyl phosphate. 1-Deoxy-D-xylulose 5-phosphate + Iminoglycine + Thiocarboxy-[sulfur-carrier protein] <=> 2-[(2R,5Z)-2-Carboxy-4-methylthiazol-5(2H)-ylidene]ethyl phosphate + Sulfur-carrier protein + 2 H2O (R10247, EC 2.8.1.10). Catalysed by thiazole synthase: thiG (USDA257_c22910).
5) 2-[(2R,5Z)-2-Carboxy-4-methylthiazol-5(2H)-ylidene]ethyl phosphate => 2-(2-Carboxy-4-methylthiazol-5-yl)ethyl phosphate. Reaction R09977. No gene is listed for this step.
6) New starting compound: Aminoimidazole ribotide => 4-Amino-2-methyl-5-(phosphooxymethyl)pyrimidine. Aminoimidazole ribotide + S-Adenosyl-L-methionine <=> 4-Amino-2-methyl-5-(phosphooxymethyl)pyrimidine + 5'-Deoxyadenosine + L-Methionine + Formate + CO (R03472, EC 4.1.99.17). Catalysed by phosphomethylpyrimidine synthase: thiC (USDA257_c22940).
7) 4-Amino-2-methyl-5-(phosphooxymethyl)pyrimidine => 4-Amino-5-hydroxymethyl-2-methylpyrimidine diphosphate. ATP + 4-Amino-2-methyl-5-(phosphooxymethyl)pyrimidine <=> ADP + 4-Amino-5-hydroxymethyl-2-methylpyrimidine diphosphate (R04509, EC 2.7.4.7). Catalysed by hydroxymethylpyrimidine/phosphomethylpyrimidine kinase: thiD (USDA257_c13920).
8) 4-Amino-5-hydroxymethyl-2-methylpyrimidine diphosphate + 2-(2-Carboxy-4-methylthiazol-5-yl)ethyl phosphate => Thiamin monophosphate. 4-Amino-5-hydroxymethyl-2-methylpyrimidine diphosphate + 2-(2-Carboxy-4-methylthiazol-5-yl)ethyl phosphate <=> Thiamin monophosphate + Diphosphate + CO2 (R10712, EC 2.5.1.3). Catalysed by thiamine-phosphate pyrophosphorylase: thiE1 (USDA257_c22900), thiE2 (USDA257_c52460).
9) Thiamin monophosphate => Thiamin diphosphate. Reaction R00617. No gene is listed for this step.

Reaction sequence 21 (genes listed for only part of it):
1) L-Valine <=> 3-Methyl-2-oxobutanoic acid. L-Valine + 2-Oxoglutarate <=> 3-Methyl-2-oxobutanoic acid + L-Glutamate (R01214, EC 2.6.1.42). Catalysed by branched-chain amino acid aminotransferase: ilvE1 (USDA257_c07000), ilvE3 (USDA257_c60470).
2) 3-Methyl-2-oxobutanoic acid => 2-Dehydropantoate. 5,10-Methylenetetrahydrofolate + 3-Methyl-2-oxobutanoic acid + H2O <=> Tetrahydrofolate + 2-Dehydropantoate (R01226, EC 2.1.2.11). Catalysed by 3-methyl-2-oxobutanoate hydroxymethyltransferase: panB1 (USDA257_c12520), panB2 (USDA257_c44870).
3) 2-Dehydropantoate => (R)-Pantoate. Reaction R02472. No gene is listed for this step.
4) New starting compound: L-Aspartate => beta-Alanine. L-Aspartate <=> beta-Alanine + CO2 (R00489, EC 4.1.1.11). Catalysed by aspartate 1-decarboxylase: panD (USDA257_c09620).
5) (R)-Pantoate + beta-Alanine => Pantothenate. ATP + (R)-Pantoate + beta-Alanine <=> AMP + Diphosphate + Pantothenate (R02473, EC 6.3.2.1). Catalysed by pantoate--beta-alanine ligase: panC (USDA257_c44880).

Further reactions:
* Demethylmenaquinol => Menaquinol. Demethylmenaquinol + S-Adenosyl-L-methionine <=> Menaquinol + S-Adenosyl-L-homocysteine (R09736, EC 2.1.1.163). Catalysed by demethylmenaquinone methyltransferase / 2-methoxy-6-polyprenyl-1,4-benzoquinol methylase: ubiE4.
* 2-Polyprenyl-6-methoxyphenol => 2-Methoxy-6-all-trans-polyprenyl-1,4-benzoquinol. 2-Polyprenyl-6-methoxyphenol + Oxygen <=> 2-Methoxy-6-all-trans-polyprenyl-1,4-benzoquinol + H2O (R12658, EC 1.14.13.-). Catalysed by 2-octaprenyl-6-methoxyphenol hydroxylase: USDA257_c36650, USDA257_c57870.
* Coproporphyrin III => Fe-coproporphyrin III. Fe-coproporphyrin III + 2 H+ <=> Coproporphyrin III + Fe2+ (R11329, EC 4.99.1.9). Catalysed by protoporphyrin/coproporphyrin ferrochelatase: hemH.
* Glycine => 5-Aminolevulinate. Succinyl-CoA + Glycine <=> 5-Aminolevulinate + CoA + CO2 (R00830, EC 2.3.1.37). Catalysed by 5-aminolevulinate synthase: hemA1 (USDA257_c55130), hemA2 (USDA257_c56620).
* Sirohydrochlorin => Siroheme. Siroheme + 2 H+ <=> Fe2+ + Sirohydrochlorin (R02864, EC 4.99.1.4). Catalysed by uroporphyrin-III C-methyltransferase / precorrin-2 dehydrogenase / sirohydrochlorin ferrochelatase: cysG1, cysG2.
* D-Glucose 1-phosphate => UDP-glucose. UTP + D-Glucose 1-phosphate <=> Diphosphate + UDP-glucose (R00289, EC 2.7.7.9). Catalysed by UTP--glucose-1-phosphate uridylyltransferase: exoN1 (USDA257_c13900), exoN2 (USDA257_c52780).
* UDP-glucose => UDP-glucuronate. UDP-glucose + H2O + 2 NAD+ <=> UDP-glucuronate + 2 NADH + 2 H+ (R00286, EC 1.1.1.22). Catalysed by UDPglucose 6-dehydrogenase: rkpK (USDA257_c08070).
* L-Gulonate => L-Gulono-1,4-lactone. L-Gulono-1,4-lactone + H2O <=> L-Gulonate (R02933, EC 3.1.1.17). Catalysed by gluconolactonase: gnl1 (USDA257_c24740), gnl2 (USDA257_c25090).
* Thiamine => Thiamin diphosphate. ATP + Thiamine <=> AMP + Thiamin diphosphate (R00619, EC 2.7.6.2). Catalysed by thiamine pyrophosphokinase: USDA257_c57160.
* 3-Aminopropanal => beta-Alanine. 3-Aminopropanal + NAD+ + H2O <=> beta-Alanine + NADH + H+ (R00904, EC 1.2.1.3). Catalysed by aldehyde dehydrogenase (NAD+): dhaS1 (USDA257_c10000), USDA257_c20490, dhaS4 (USDA257_c29990), USDA257_c49670.
* 8-Amino-7-(carboxyamino)nonanoate => Dethiobiotin. 8-Amino-7-(carboxyamino)nonanoate + ATP <=> Dethiobiotin + ADP + Orthophosphate (R12934, EC 6.3.3.3). Catalysed by dethiobiotin synthetase: bioD.
* Chorismate => 4-Amino-4-deoxychorismate. Chorismate + L-Glutamine <=> 4-Amino-4-deoxychorismate + L-Glutamate (R01716, EC 2.6.1.85). Catalysed by para-aminobenzoate synthetase component I: pabB (USDA257_c52650).
* 4-Amino-4-deoxychorismate => 4-Aminobenzoate. 4-Amino-4-deoxychorismate <=> 4-Aminobenzoate + Pyruvate (R05553, EC 4.1.3.38). Catalysed by 4-amino-4-deoxychorismate lyase: USDA257_c52660.
* Phylloquinone => Phylloquinol. Phylloquinone + NADH + H+ <=> Phylloquinol + NAD+ (R03816, EC 1.6.5.2). Catalysed by NAD(P)H dehydrogenase (quinone): qorB (USDA257_c44010).
* Heme => Heme O. Heme + H2O + trans,trans-Farnesyl diphosphate <=> Heme O + Diphosphate (R07411, EC 2.5.1.141). Catalysed by heme o synthase: ctaB (USDA257_c06230).
* Heme O => Heme A. Heme O + H2O + 2 Acceptor <=> Heme A + 2 Reduced acceptor (R07412, EC 1.17.99.9). Catalysed by heme a synthase: ctaA (USDA257_c32710).
* GTP => 7,8-Dihydroneopterin 3'-triphosphate. GTP + H2O <=> 7,8-Dihydroneopterin 3'-triphosphate + Formate (R00424, EC 3.5.4.16). Catalysed by GTP cyclohydrolase IA: folE.
* 7,8-Dihydroneopterin 3'-triphosphate => 6-Pyruvoyltetrahydropterin. 7,8-Dihydroneopterin 3'-triphosphate <=> 6-Pyruvoyltetrahydropterin + Triphosphate (R04286, EC 4.2.3.12). Catalysed by 6-pyruvoyltetrahydropterin/6-carboxytetrahydropterin synthase: queD (USDA257_c04430), exsC (USDA257_c13700).
* 4-Methyl-5-(2-phosphooxyethyl)thiazole + 4-Amino-5-hydroxymethyl-2-methylpyrimidine diphosphate => Thiamin monophosphate. 4-Amino-5-hydroxymethyl-2-methylpyrimidine diphosphate + 4-Methyl-5-(2-phosphooxyethyl)thiazole <=> Diphosphate + Thiamin monophosphate (R03223, EC 2.5.1.3). Catalysed by thiamine-phosphate pyrophosphorylase: thiE1, thiE2.
* Menaquinone => Menaquinol. Menaquinone + H+ + NADH <=> Menaquinol + NAD+ (R02964, EC 1.6.5.2). Catalysed by NAD(P)H dehydrogenase (quinone): qorB.
* NAD+ => NADP+. ATP + NAD+ <=> ADP + NADP+ (R00104, EC 2.7.1.23). Catalysed by NAD+ kinase: ppnK (USDA257_c33670).
* Dihydrofolate <=> Folate. Dihydrofolate + NAD+ <=> Folate + NADH + H+ (R02235, EC 1.5.1.3). Catalysed by dihydrofolate reductase: USDA257_c44450.
* Folate => Tetrahydrofolate. Tetrahydrofolate + 2 NAD+ <=> Folate + 2 NADH + 2 H+ (R00937, EC 1.5.1.3). Catalysed by dihydrofolate reductase: USDA257_c44450.
* Tetrahydrofolate <=> THF-L-glutamate. ATP + Tetrahydrofolate + L-Glutamate <=> ADP + Orthophosphate + THF-L-glutamate (R00942, EC 6.3.2.17). Catalysed by dihydrofolate synthase / folylpolyglutamate synthase: folC.
* Folate => Tetrahydrofolate. Tetrahydrofolate + 2 NADP+ <=> Folate + 2 NADPH + 2 H+ (R00940, EC 1.5.1.3). Catalysed by dihydrofolate reductase: USDA257_c44450.
* Dihydrofolate <=> Folate. Dihydrofolate + NADP+ <=> Folate + NADPH + H+ (R02236, EC 1.5.1.3). Catalysed by dihydrofolate reductase: USDA257_c44450.
* UDP-glucuronate <=> UDP-D-galacturonate (R01385, EC 5.1.3.6). Catalysed by UDP-glucuronate 4-epimerase: lspL (USDA257_c08080).
* Thiamine => 5-(2-Hydroxyethyl)-4-methylthiazole + 4-Amino-5-hydroxymethyl-2-methylpyrimidine. Thiamine + H2O <=> 4-Amino-5-hydroxymethyl-2-methylpyrimidine + 5-(2-Hydroxyethyl)-4-methylthiazole + H+ (R02133, EC 3.5.99.2). Catalysed by thiaminase (transcriptional activator TenA): USDA257_c24460.
* 4-Amino-5-hydroxymethyl-2-methylpyrimidine => 4-Amino-2-methyl-5-(phosphooxymethyl)pyrimidine. ATP + 4-Amino-5-hydroxymethyl-2-methylpyrimidine <=> ADP + 4-Amino-2-methyl-5-(phosphooxymethyl)pyrimidine (R03471, EC 2.7.1.49). Catalysed by hydroxymethylpyrimidine/phosphomethylpyrimidine kinase: thiD.
* Enzyme N6-(dihydrolipoyl)lysine <=> Enzyme N6-(lipoyl)lysine. Enzyme N6-(dihydrolipoyl)lysine + NAD+ <=> Enzyme N6-(lipoyl)lysine + NADH + H+ (R07618, EC 1.8.1.4). Catalysed by dihydrolipoyl dehydrogenase: lpdA1 (USDA257_c18870), lpd3 (USDA257_c31420), lpdA2 (USDA257_c34860), lpdV (USDA257_c54080), lpd (USDA257_c55720).
* Pyridoxal <=> Pyridoxal phosphate. ATP + Pyridoxal <=> ADP + Pyridoxal phosphate (R00174, EC 2.7.1.35). Catalysed by pyridoxine kinase: pdxY (USDA257_c58330).
* L-Methionine => S-Adenosyl-L-methionine. Orthophosphate + Diphosphate + S-Adenosyl-L-methionine <=> ATP + L-Methionine + H2O (R00177, EC 2.5.1.6). Catalysed by S-adenosylmethionine synthetase: metK (USDA257_c00490).
* Nicotinamide => Nicotinate. Nicotinamide + H2O <=> Nicotinate + Ammonia (R01268, EC 3.5.1.19). Catalysed by nicotinamidase/pyrazinamidase: pncA (USDA257_c01920).
* Nicotinate => Nicotinate D-ribonucleotide. Nicotinate D-ribonucleotide + Diphosphate + ADP + Orthophosphate <=> Nicotinate + 5-Phospho-alpha-D-ribose 1-diphosphate + ATP + H2O + H+ (R01724, EC 6.3.4.21). Catalysed by nicotinate phosphoribosyltransferase: pncB (USDA257_c01930).
* Cob(I)alamin => Cobamide coenzyme. ATP + Cob(I)alamin <=> Triphosphate + Cobamide coenzyme (R01492, EC 2.5.1.17). Catalysed by cob(I)alamin adenosyltransferase: USDA257_c50500; cob(I)alamin adenosyltransferase: cobO.
* Pyridoxine <=> Pyridoxine phosphate. ATP + Pyridoxine <=> ADP + Pyridoxine phosphate (R01909, EC 2.7.1.35). Catalysed by pyridoxine kinase: pdxY.
* 3-(4-Hydroxyphenyl)pyruvate => Homogentisate. 3-(4-Hydroxyphenyl)pyruvate + Oxygen <=> Homogentisate + CO2 (R02521, EC 1.13.11.27). Catalysed by 4-hydroxyphenylpyruvate dioxygenase: hpd (USDA257_c54160).
* L-Cysteine => [Enzyme]-S-sulfanylcysteine. [Enzyme]-cysteine + L-Cysteine <=> [Enzyme]-S-sulfanylcysteine + L-Alanine (R07460, EC 2.8.1.7). Catalysed by cysteine desulfurase: nifS (USDA257_c38000).
* Reduced FMN => Dimethylbenzimidazole. Reduced FMN + Oxygen <=> Dimethylbenzimidazole + D-Erythrose 4-phosphate + H2O (R09083, EC 1.13.11.79). Catalysed by 5,6-dimethylbenzimidazole synthase: bluB (USDA257_c41170).
* 7,8-Dihydrobiopterin => Tetrahydrobiopterin. Tetrahydrobiopterin + NADP+ <=> 7,8-Dihydrobiopterin + NADPH + H+ (R11765, EC 1.5.1.3). Catalysed by dihydrofolate reductase: USDA257_c44450.
* THF-polyglutamate <=> THF-polyglutamate. ATP + THF-polyglutamate(n) + L-Glutamate <=> ADP + Orthophosphate + THF-polyglutamate(n+1) (R04241, EC 6.3.2.17). Catalysed by dihydrofolate synthase / folylpolyglutamate synthase: folC.

Other genes on the map:
* USDA257_c38360: hypothetical protein [K24843]

This pathway is Biosynthesis of cofactors - Sinorhizobium fredii USDA 257.
KEGG pathway sfd01240

Modules complete in this genome:
* Tetrahydrofolate biosynthesis, GTP => THF (M00126)
* Adenine ribonucleotide biosynthesis, IMP => ADP,ATP (M00049)
* Pyrimidine ribonucleotide biosynthesis, UMP => UDP/UTP,CDP/CTP (M00052)
* C1-unit interconversion, prokaryotes (M00140)
* NAD biosynthesis, aspartate => quinolinate => NAD (M00115)
* Glutathione biosynthesis, glutamate => glutathione (M00118)
* Coenzyme A biosynthesis, pantothenate => CoA (M00120)
* Biotin biosynthesis, pimeloyl-ACP/CoA => biotin (M00123)
* Lipoic acid biosynthesis, plants and bacteria, octanoyl-ACP => dihydrolipoyl-E2/H (M00881)
* Molybdenum cofactor biosynthesis, GTP => molybdenum cofactor (M00880)
* Cobalamin biosynthesis, aerobic, uroporphyrinogen III => precorrin 2 => cobyrinate a,c-diamide (M00925)
